Lactobacillus acetotolerans strain UBA4829 (Tjmoutinho/Lactobacillus): genome-scale metabolic model of Lactobacillus acetotolerans
File 1600.19.xml in the GitHub repository Tjmoutinho/Lactobacillus.

The model has 744 reactions, 838 metabolites and 325 genes. Metabolites by compartment: cytosol 740, extracellular 98.
The model file names no subsystems; reactions are grouped by the subsystem or pathway that their identifiers have in BiGG, VMH, KEGG or MetaCyc, so a group may be only a fragment of its pathway.

Subsystems (reactions, genes):
- Reactions with no subsystem: 203, 160
- Transport: 99, 44
- Exchange and demand reactions: 99, 0
- Pyrimidine metabolism: 33, 28
- Purine metabolism: 26, 20
- Porphyrin and chlorophyll metabolism: 15, 2
- Glycolysis / Gluconeogenesis: 14, 21
- Amino sugar and nucleotide sugar metabolism: 12, 10
- Pentose phosphate pathway: 11, 12
- Fatty acid biosynthesis: 10, 3
- Ubiquinone and other terpenoid-quinone biosynthesis: 10, 0
- Pantothenate and CoA biosynthesis: 9, 4
- Alanine, aspartate and glutamate metabolism: 8, 5
- Glycerophospholipid metabolism: 8, 7
- Thiamine metabolism: 8, 8
- Glycine, serine and threonine metabolism: 7, 3
- Terpenoid backbone biosynthesis: 7, 6
- Peptidoglycan biosynthesis: 6, 4
- Galactose metabolism: 6, 6
- Pyruvate metabolism: 6, 9
- Anthocyanin biosynthesis: 6, 1
- One carbon pool by folate: 6, 3
- Nicotinate and nicotinamide metabolism: 6, 5
- Propanoate metabolism: 5, 7
- Pentose and glucuronate interconversions: 5, 5
- Fructose and mannose metabolism: 5, 4
- Starch and sucrose metabolism: 4, 5
- Primary bile acid biosynthesis: 4, 1
- Cysteine and methionine metabolism: 4, 6
- Atrazine degradation: 4, 2
- Steroid biosynthesis: 4, 1
- Retinol metabolism: 4, 2
- Arginine and proline metabolism: 3, 1
- Glyoxylate and dicarboxylate metabolism: 3, 2
- Chloroalkane and chloroalkene degradation: 3, 2
- Lysine biosynthesis: 3, 0
- Drug metabolism - cytochrome P450: 3, 1
- Glutathione metabolism: 3, 1
- D-Glutamine and D-glutamate metabolism: 3, 2
- Methane metabolism: 2, 4
- Vitamin B6 metabolism: 2, 1
- Taurine and hypotaurine metabolism: 2, 2
- Riboflavin metabolism: 2, 1
- Ether lipid metabolism: 2, 1
- Lysine degradation: 2, 1
- Nitrogen metabolism: 2, 1
- Naphthalene degradation: 2, 1
- D-Alanine metabolism: 2, 1
- Carotenoid biosynthesis: 2, 2
- Glycerolipid metabolism: 2, 2
- Tyrosine metabolism: 2, 2
- Folate biosynthesis: 2, 1
- glycine betaine biosynthesis IV (from glycine): 2, 0
- superpathway of chorismate metabolism: 2, 0
- Valine, leucine and isoleucine degradation: 2, 0
- (aminomethyl)phosphonate degradation: 1, 1
- beta-Alanine metabolism: 1, 1
- Phosphonate and phosphinate metabolism: 1, 1
- pyruvate fermentation to opines: 1, 1
- Phenylalanine metabolism: 1, 1
- Sphingolipid metabolism: 1, 1
- fructan biosynthesis: 1, 1
- citrate lyase activation: 1, 1
- Clavulanic acid biosynthesis: 1, 1
- Carbon fixation in photosynthetic organisms: 1, 1
- Histidine metabolism: 1, 1
- Flavone and flavonol biosynthesis: 1, 1
- Butanoate metabolism: 1, 1
- Streptomycin biosynthesis: 1, 2
- rubber biosynthesis: 1, 1
- sophoraflavanone G biosynthesis: 1, 1
- Fatty Acid Degradation: 1, 1
- heterolactic fermentation: 1, 1
- ATP biosynthesis: 1, 5
- Citrate cycle (TCA cycle): 1, 2
- Lipopolysaccharide biosynthesis: 1, 1
- superpathway of methylglyoxal degradation: 1, 2
- Metabolism of xenobiotics by cytochrome P450: 1, 1
- Ascorbate and aldarate metabolism: 1, 2
- Glycosphingolipid biosynthesis - ganglio series: 1, 1
- Benzoate degradation: 1, 1
- vicianin bioactivation: 1, 1
- Drug metabolism - other enzymes: 1, 1
- C5-Branched dibasic acid metabolism: 1, 1
- sedoheptulose bisphosphate bypass: 1, 3
- pentose phosphate pathway (oxidative branch) I: 1, 1
- superpathway of ergosterol biosynthesis I: 1, 0
- poly(ribitol phosphate) wall teichoic acid biosynthesis I (B. subtilis): 1, 0
- L-isoleucine degradation I: 1, 0
- enterobacterial common antigen biosynthesis: 1, 0
- L-leucine degradation I: 1, 0
- trehalose biosynthesis I: 1, 0

Biomass reaction GramPositiveBiomass auto biomass: 41.2914 ATP + 0.00793966 NAD + 0.00793966 NADP + 0.00793966 CoA + 0.00793966 FAD + 0.00793966 Pyridoxal phosphate + 0.00793966 S-Adenosyl-L-methionine + 0.261005 L-Glutamate + 0.00793966 Heme + 0.00793966 Mn2+ + 0.409331 Glycine + 0.00793966 Zn2+ + 0.267561 L-Alanine + 0.0424026 GTP + 0.323695 L-Lysine + 0.148326 L-Aspartate + 0.00793966 GSH + 0.00793966 Sulfate + 0.193398 L-Arginine + 0.0261242 CTP + 0.261005 L-Glutamine + 0.216753 L-Serine + 0.00793966 TPP + 0.00793966 Cu2+ + 0.113498 L-Methionine + 0.0282247 UTP + 0.00793966 Ca2+ + 0.0544956 L-Tryptophan + 0.176189 L-Phenylalanine + 41.257 H+ + 0.11104 L-Tyrosine + 0.056954 L-Cysteine + 0.00793966 Tetrahydrofolate + 0.00793966 Cl- + 0.34746 L-Leucine + 0.0175376 dATP + 0.00793966 Putrescine + 0.0819482 L-Histidine + 0.161028 L-Proline + 0.148326 L-Asparagine + 0.00793966 Co2+ + 0.307716 L-Valine + 0.186842 L-Threonine + 0.00793966 Calomide + 0.00793966 10-Formyltetrahydrofolate + 0.00793966 K+ + 0.00793966 Riboflavin + 0.00933997 dGTP + 0.00793966 Mg + 0.00793966 Spermidine + 0.270429 L-Isoleucine + 0.00793966 5-Methyltetrahydrofolate + 0.00933997 dCTP + 0.0175376 TTP + 0.00793966 Siroheme + 0.00180606 Bactoprenyl diphosphate + 0.00793966 Fe2+ + 0.00793966 fe3 + 0.00180606 tcam + 0.00793966 ACP + 0.00793966 2-Demethylmenaquinone 8 + 0.00793966 Menaquinone 8 + 0.00858713 phosphatidylethanolamine dioctadecanoyl + 0.00858713 Phosphatidylglycerol dioctadecanoyl + 0.00793966 Ubiquinone-8 + 0.00180606 Peptidoglycan polymer (n subunits) + 0.00180606 glycerol teichoic acid (n=45), linked, unsubstituted + 0.00180606 glycerol teichoic acid (n=45), linked, D-ala substituted + 0.00180606 glycerol teichoic acid (n=45), linked, glucose substituted + 0.00858713 Diisoheptadecanoylphosphatidylethanolamine + 0.00858713 Dianteisoheptadecanoylphosphatidylethanolamine + 0.00858713 Diisoheptadecanoylphosphatidylglycerol + 0.00858713 Dianteisoheptadecanoylphosphatidylglycerol + 0.00180606 Stearoyllipoteichoic acid (n=24), linked, unsubstituted + 0.00180606 Isoheptadecanoyllipoteichoic acid (n=24), linked, unsubstituted + 0.00180606 Anteisoheptadecanoyllipoteichoic acid (n=24), linked, unsubstituted + 0.00180606 Stearoyllipoteichoic acid (n=24), linked, glucose substituted + 0.00180606 Isoheptadecanoyllipoteichoic acid (n=24), linked, glucose substituted + 0.00180606 Anteisoheptadecanoyllipoteichoic acid (n=24), linked, glucose substituted + 0.00180606 Stearoyllipoteichoic acid (n=24), linked, N-acetyl-D-glucosamine + 0.00180606 Isoheptadecanoyllipoteichoic acid (n=24), linked, N-acetyl-D-glucosamine + 0.00180606 Anteisoheptadecanoyllipoteichoic acid (n=24), linked, N-acetyl-D-glucosamine + 0.00180606 Stearoyllipoteichoic acid (n=24), linked, D-alanine substituted + 0.00180606 Isoheptadecanoyllipoteichoic acid (n=24), linked, D-alanine substituted + 0.00180606 Anteisoheptadecanoyllipoteichoic acid (n=24), linked, D-alanine substituted + 0.00858713 Stearoylcardiolipin (B. subtilis) + 0.00858713 Isoheptadecanoylcardiolipin (B. subtilis) + 0.00858713 Anteisoheptadecanoylcardiolipin (B. subtilis) + Protein biosynthesis + DNA replication + RNA transcription => 45.354 H2O + 41.257 ADP + 41.2491 Phosphate + 0.184901 PPi + 0.00793966 Dimethylbenzimidazole + 0.00793966 Cobinamide + Biomass + 0.00793966 apo-ACP + 0.00722423 Peptidoglycan polymer (n-1 subunits)